Others in Citrobacter sp KTE32
Subsystem of AGORA2 Citrobacter sp KTE32, a genome-scale metabolic model of Citrobacter sp KTE32, version 2.01. It holds 5 reactions and 6 genes.

reaction | equation | compartment | EC | gene rule | PMID
CRNCDH: Carnityl-CoA dehydratse | L-Carnitinyl-CoA <-> crotonobetainyl-CoA + Water | cytosol | 4.2.1.149 | WEU_RS20445 | -
DHBS: 2,3-dihydroxybenzoate adenylate synthase | 2,3-Dihydroxybenzoate + ATP + proton -> (2,3-Dihydroxybenzoyl)adenylate + Diphosphate | cytosol | 2.7.7.58 | WEU_RS17920 | -
PRODTHLOX: NADPH protein-disulfide oxidoreductase | Nicotinamide adenine dinucleotide phosphate + Protein dithiol <-> proton + Nicotinamide adenine dinucleotide phosphate - reduced + Protein disulfide | cytosol | - | WEU_RS21980 | -
TCBO: Tricarballylate oxidase | Ubiquinone-8 + Tricarballylate -> cis-Aconitate + Ubiquinol-8 | cytosol | - | WEU_RS17490 and WEU_RS17485 | -
TRDOXOX: Peptide-methionine thioredoxin-disulfide S-oxidoreductase | Water + Peptide-L-methionine + Oxidized thioredoxin <-> Peptide-L-methionine (R)-S-oxide + Reduced thioredoxin | cytosol | - | WEU_RS14655 | -

Genes: WEU_RS20445, WEU_RS17920, WEU_RS21980, WEU_RS17490, WEU_RS17485, WEU_RS14655